SRR9206143.asm1 (Gibbons-Lab/2021_microbiome_course_data): Cofactor and Prosthetic Group Metabolism
Organism: an organism or community that the file does not name
22 reactions and 27 genes.
The model file names no subsystems; reactions are grouped by the subsystem or pathway that their identifiers have in BiGG, VMH, KEGG or MetaCyc, so a group may be only a fragment of its pathway.

- 2-Amino-4-hydroxy-6-(erythro-1,2,3-trihydroxypropyl)dihydropteridine triphosphate + 3 H2O → Dihydroneopterin + 2 H+ + 3 Phosphate in the cytosol. Alkaline phosphatase (Dihydroneopterin), encoded by k141_58_12.
- GTP + 3 H2O → 2 5 Diamino 6 hydroxy 4 5 phosphoribosylamino pyrimidine + Formate + 2 H+ + Diphosphate in the cytosol. GTP cyclohydrolase II, encoded by k141_117_30.
- ATP + GTP → AMP + Guanosine 3'-diphosphate 5'-triphosphate + H+ in the cytosol. ATP:GTP 3'-diphosphotransferase (EC 2.7.6.5), encoded by k141_91_9. Rhea 22088, 22089; KEGG R00429; MetaNetX MNXR100457.
- 6-hydroxymethyl dihydropterin + ATP → 6-hydroxymethyl-dihydropterin pyrophosphate + AMP + H+ in the cytosol. 6-hydroxymethyl-dihydropterin pyrophosphokinase, encoded by k141_127_100.
- ATP + H+ + Lipoate → Lipoyl-AMP + Diphosphate in the cytosol. Lipoate-ATP adenylate transferase, encoded by k141_75_26.
- ATP + R Mevalonate → R 5 Phosphomevalonate + ADP + H+ in the cytosol. Mevalonate kinase (atp), encoded by k141_110_56.
- H2O + NMN → Phosphate + N Ribosylnicotinamide in the cytosol. Nicotinamide ribonucleotide phosphohydrolase, encoded by k141_92_32.
- Phosphate + N Ribosylnicotinamide ⇌ Nicotinamide + Alpha-D-Ribose 1-phosphate + H+ in the cytosol. Purine-nucleoside phosphorylase, encoded by k141_80_22.
- Nicotinate D-ribonucleoside + Phosphate ⇌ Nicotinate + Alpha-D-Ribose 1-phosphate + H+ in the cytosol. Nucleotide phosphatase, encoded by k141_80_22.
- Beta-Alanine + ATP + (R)-Pantoate → AMP + (R)-Pantothenate + Diphosphate + H+ in the cytosol. Pantothenate synthase, encoded by k141_46_86.
- D-4'-Phosphopantothenate + CTP + L-Cysteine → N-((R)-4-Phosphopantothenoyl)-L-cysteine + CMP + Diphosphate + H+ in the cytosol. Phosphopantothenate-cysteine ligase, encoded by k141_73_6.
- ATP + Pyridoxal → ADP + Pyridoxal 5'-phosphate + H+ in the cytosol. Pyridoxal kinase, encoded by k141_52_99.
- ATP + Riboflavin C17H20N4O6 → ADP + FMN C17H19N4O9P + H+ in the cytosol. Riboflavin kinase, encoded by k141_18_26.
- ATP + FMN C17H19N4O9P + H+ → FAD + Diphosphate in the cytosol. FMN adenylyltransferase, encoded by k141_18_26.
- 4-(1-D-Ribitylamino)-5-aminouracil + 3,4-dihydroxy-2-butanone 4-phosphate → 6,7-Dimethyl-8-(1-D-ribityl)lumazine + 2 H2O + Phosphate in the cytosol. Riboflavin synthase, encoded by k141_46_107.
- Fe2+ + Staphyloferrin A ⇌ Iron bound extracellular staphyloferrin A in the extracellular space. Staphyloferrin A Mediated Iron Acquisition, encoded by k141_63_5.
- Fe2+ + Staphyloferrin B ⇌ Iron bound extracellular staphyloferrin B in the extracellular space. Staphyloferrin B Mediated Iron Acquisition, encoded by k141_63_5.
- 2 Superoxide anion + 2 H+ → Hydrogen peroxide + O2 in the cytosol. Superoxide dismutase, encoded by k141_137_6.
- Hydrogen peroxide + Reduced thioredoxin → 2 H2O + Oxidized thioredoxin in the cytosol. Hydrogen peroxide reductase (thioredoxin) (EC 1.11.1.15, 1.11.1.16), encoded by k141_140_171 or k141_25_19 or k141_36_20 or k141_37_45 or k141_53_82 or k141_67_14 or (k141_142_28 and k141_36_20) or (k141_142_28 and k141_37_45) or (k141_25_19 and k141_36_20) or (k141_25_19 and k141_53_82) or (k141_53_82 and k141_67_14) or (k141_25_19 and k141_36_20 and k141_53_82) or (k141_37_45 and k141_53_81 and k141_53_82). MetaNetX MNXR104815.
- GcvH N6-(lipoyl)lysine + Glycine + H+ → CO2 + S-Aminomethyldihydrolipoylprotein (gcvH) in the cytosol. Glycine-cleavage complex, encoded by k141_70_99 and k141_92_56.
- S-Aminomethyldihydrolipoylprotein (gcvH) + 5,6,7,8-Tetrahydrofolate → Dihydrolipolprotein (gcvH) + 5,10-Methylenetetrahydrofolate + Ammonium in the cytosol. Glycine cleavage complex, encoded by k141_80_41 and k141_92_56.
- Dihydrolipolprotein (gcvH) + NAD+ ⇌ GcvH N6-(lipoyl)lysine + H+ + NADH in the cytosol. Glycine-cleavage complex, encoded by k141_75_25 and k141_92_56.

Genes: k141_58_12, k141_18_26, k141_70_99, k141_92_56, k141_80_41, k141_75_25, k141_117_30, k141_91_9, k141_127_100, k141_75_26, k141_110_56, k141_92_32, k141_80_22, k141_46_86, k141_73_6, k141_52_99, k141_46_107, k141_63_5, k141_137_6, k141_140_171, k141_25_19, k141_36_20, k141_37_45, k141_53_82, k141_67_14, k141_142_28, k141_53_81